Gut microbiome atlas model msp_0227: Ubiquinone and other terpenoid-quinone biosynthesis
Organism: [Eubacterium] sp. 36 13 & CAG:86 & RUG185 (metagenomic species pangenome msp_0227)
15 reactions.
The model file names no subsystems; reactions are grouped by the subsystem or pathway that their identifiers have in BiGG, VMH, KEGG or MetaCyc, so a group may be only a fragment of its pathway.

reaction | equation | compartment | EC | gene rule | PMID
rxn00527: L-Tyrosine:2-oxoglutarate aminotransferase | 2-Oxoglutarate + L-Tyrosine <=> L-Glutamate + p-hydroxyphenylpyruvate | cytosol | 2.6.1.1, 2.6.1.1, 2.6.1.9, 2.6.1.5, 2.6.1.57, 2.6.1.9 | - | -
rxn03224: S-adenosyl-L-methionine:3-hexaprenyl-4,5-dihydroxylate | S-Adenosyl-L-methionine + 3-Hexaprenyl-4,5-dihydroxybenzoate => S-Adenosyl-homocysteine + H+ + 3-Hexaprenyl-4-hydroxy-5-methoxybenzoate | cytosol | 2.1.1.114 | - | -
rxn05003: S-adenosyl-L-methionine:2-nonaprenyl-3-methyl-5-hydroxy-6-methoxy- | S-Adenosyl-L-methionine + 3-Demethylubiquinone-9 <=> S-Adenosyl-homocysteine + Ubiquinone-9 | cytosol | 2.1.1.64 | - | -
rxn11946: 3-demethylubiquinone-9 3-o-methyltransferase | S-Adenosyl-L-methionine + 2-Octaprenyl-3-methyl-5-hydroxy-6-methoxy-1,4-benzoquinone <=> S-Adenosyl-homocysteine + Ubiquinone-8 | cytosol | 2.1.1.64 | - | -
rxn13186: 2-hexaprenyl-3-methyl-5-hydroxy-6-methoxy-1,4-benzoquinone methyltransferase, mitochondrial | S-Adenosyl-L-methionine + 2-Hexaprenyl-3-methyl-5-hydroxy-6-methoxy-1,4-benzoquinone <=> S-Adenosyl-homocysteine + H+ + Ubiquinone-6 | cytosol | 2.1.1.114 | - | -
rxn14029: S-adenosyl-L-methionine:3-polyprenylcatechol 1-O-methyltransferase | S-Adenosyl-L-methionine + 3-Polyprenylcatechol <=> S-Adenosyl-homocysteine + 2-Polyprenyl-6-methoxyphenol | cytosol | 2.1.1.- | - | -
rxn14042: S-adenosyl-L-methionine:3-Polyprenyl-4,5-dihydroxylate5-O-methyltransferase | S-Adenosyl-L-methionine + 3-Polyprenyl-4,5-dihydroxybenzoate <=> S-Adenosyl-homocysteine + 3-Polyprenyl-4-hydroxy-5-methoxybenzoate | cytosol | 2.1.1.114 | - | -
rxn03395: 2-octaprenyl-6-hydroxyphenol methylase | S-Adenosyl-L-methionine + 2-Octaprenyl-6-hydroxyphenol => S-Adenosyl-homocysteine + H+ + 2-Octaprenyl-6-methoxyphenol | cytosol | 2.1.1.64 | - | -
rxn03397 | S-Adenosyl-L-methionine + 2-Octaprenyl-6-methoxy-1,4-benzoquinone => S-Adenosyl-homocysteine + H+ + 2-Octaprenyl-3-methyl-6-methoxy-1,4-benzoquinone | cytosol | 2.1.1.- | - | -
rxn04674 | S-Adenosyl-L-methionine + Demethylphylloquinone => S-Adenosyl-homocysteine + H+ + Vitamin K1 | cytosol | 2.1.1.- | - | -
rxn05023 | H2O + 1,4-Dihydroxy-2-naphthoyl-CoA => CoA + H+ + 1-4-Dihydroxy-2-naphthoate | cytosol | 3.1.2.- | - | -
rxn06831: s-adenosylmethione:2-demethylmenaquinol methyltransferase | S-Adenosyl-L-methionine + H+ + 2dmmq7 => S-Adenosyl-homocysteine + mql7 | cytosol | 2.1.1.- | - | -
rxn07332 | S-Adenosyl-L-methionine + 2-Methyl-6-phytylquinol => S-Adenosyl-homocysteine + H+ + 2,3-Dimethyl-5-phytylquinol | cytosol | 2.1.1.-, 2.1.1.295 | - | -
rxn11702: 2-succinyl-5-enolpyruvyl-6-hydroxy-3-cyclohexene-1-carboxylate | 2-Oxoglutarate + H+ + Isochorismate => CO2 + 2-Succinyl-5-enolpyruvyl-6-hydroxy-3-cyclohexene-1-carboxylate | cytosol | 2.2.1.9 | - | -
rxn11703: 2-succinyl-6-hydroxy-2,4-cyclohexadiene-1-carboxylate synthase | 2-Succinyl-5-enolpyruvyl-6-hydroxy-3-cyclohexene-1-carboxylate => Pyruvate + SHCHC | cytosol | 4.2.99.20 | - | -